One subsystem of Path2Models BMID000000141479, a genome-scale metabolic model of Helicobacter pylori (strain J99 / ATCC 700824): 1 reaction and 4 genes.
The model assigns no subsystems; reactions are grouped by the KEGG pathway of their KEGG reaction, so a group may be only a fragment of its pathway. Arrows are two-way because the pipeline did not curate directions.

- H(+) + malonyl-CoA(5-) + ADP + phosphate <=> acetyl-CoA(4-) + ATP + bicarbonate in the intracellular. Acetyl-CoA:carbon-dioxide ligase (ADP-forming) (EC 6.4.1.2), encoded by jhp0504 or jhp0884 or jhp1010 or jhp1011. KEGG R00742.

Subsystem: Aflatoxin biosynthesis